Path2Models BMID000000141862: Phenylpropanoid biosynthesis
Organism: Bacillus thuringiensis subsp. konkukian (strain 97-27)
1 reaction and 1 gene.
The model assigns no subsystems; reactions are grouped by the KEGG pathway of their KEGG reaction, so a group may be only a fragment of its pathway. Arrows are two-way because the pipeline did not curate directions.

1. S-Adenosyl-L-methionine:caffeoyl-CoA 3-O-methyltransferase, EC 2.1.1.104
   H(+) + S-adenosyl-L-homocysteine + feruloyl-CoA <-> S-adenosyl-L-methionine + caffeoyl-CoA  (intracellular)
   Genes: MetaCyc_GJID_2329_MONOMER
   KEGG R01942